480.217 (emmamglass/ProbioticsAndWomensHealth): Geraniol degradation
Organism: Moraxella catarrhalis
5 reactions and 5 genes.
The model file names no subsystems; reactions are grouped by the subsystem or pathway that their identifiers have in BiGG, VMH, KEGG or MetaCyc, so a group may be only a fragment of its pathway.
Identifiers like ajo:RZ95_05485 are KEGG genes, often of other species, which seem to stand in for this genome's matching genes.

1. 3-Hydroxy-3-(4-Methylpent-3-En-1-Yl)Glutaryl-Coa Acetate-Lyase (7-Methyl-3-Oxooct-6-Enoyl-Coa-Forming), EC 4.1.3.26, 4.1.3.4
   3-Hydroxy-3-(4-methylpent-3-en-1-yl)glutaryl-CoA <-> 7-Methyl-3-oxo-6-octenoyl-CoA + Acetate  (cytosol)
   Genes: ajo:RZ95_05485

2. 7-methyl-3-oxo-6-octenoyl-CoA:acetyl-CoA C-acyltransferase, EC 2.3.1.-, 2.3.1.16
   CoA + 7-Methyl-3-oxo-6-octenoyl-CoA <-> 5-Methylhex-4-enoyl-CoA + Acetyl-CoA  (cytosol)
   Genes: mct:MCR_0092

3. 3-methylcrotonyl-CoA:acetyl-CoA C-acyltransferase, EC 2.3.1.-, 2.3.1.16
   CoA + 5-Methyl-3-oxo-4-hexenoyl-CoA <-> Acetyl-CoA + Dimethylacryloyl-CoA  (cytosol)
   Genes: mct:MCR_0092

4. 3-hydroxy-5-methylhex-4-enoyl-CoA hydro-lyase, EC 4.2.1.-, 4.2.1.17
   (2E)-5-Methylhexa-2,4-dienoyl-CoA + H2O <-> 3-Hydroxy-5-methylhex-4-enoyl-CoA  (cytosol)
   Genes: anx:ACH33_09500 or mcat:MC25239_00129 or ncu:F0U83_08815

5. 3-hydroxy-5-methylhex-4-enoyl-CoA:NAD+ oxidoreductase, EC 1.1.1.35
   NAD + 3-Hydroxy-5-methylhex-4-enoyl-CoA <-> 5-Methyl-3-oxo-4-hexenoyl-CoA + NADH + H+  (cytosol)
   Genes: mcat:MC25239_00129